One subsystem of 90245.4 (emmamglass/PATHGENN), a genome-scale metabolic model of Oligella urethralis: 6 reactions and 9 genes.
The model file names no subsystems; reactions are grouped by the subsystem or pathway that their identifiers have in BiGG, VMH, KEGG or MetaCyc, so a group may be only a fragment of its pathway.
Gene identifiers with a prefix, such as fva:FV113G1_32030, appear to be sequence matches in KEGG and can belong to other species.

reaction | equation | compartment | EC | gene rule | PMID
Reduced Ferredoxin:Acetylene Oxidoreductase (Atp-Hydrolysing) | Ethyne + H2O + ATP + H+ + Reducedferredoxin <=> Ethylene + ADP + Phosphate + Oxidizedferredoxin | cytosol | 1.18.6.1 | fva:FV113G1_32030 or rva:Rvan_3589 | -
cis-1,3-Dichloropropene chlorohydrolase | cis-1,3-Dichloropropene + H2O <=> H+ + Cl- + cis-3-Chloro-2-propene-1-ol | cytosol | 3.8.1.5 | dia:Dtpsy_1592 | -
1,2-Dichloroethane halidohydrolase | Dutch liquid + H2O <=> 2-Chloroethanol + H+ + Cl- | cytosol | 3.8.1.5 | dia:Dtpsy_1592 | -
trans-1,3-Dichloropropene chlorohydrolase | trans-1,3-Dichloropropene + H2O <=> trans-3-Chloro-2-propene-1-ol + H+ + Cl- | cytosol | 3.8.1.5 | dia:Dtpsy_1592 | -
cis-3-Chloro-2-propene-1-ol:NAD+ oxidoreductase | cis-3-Chloro-2-propene-1-ol + NAD <=> cis-3-Chloroallyl aldehyde + NADH + H+ | cytosol | 1.1.1.1 | our:CEQ07_08630 or trb:HB776_05105 or ara:Arad_2774 or pact:CA264_20025 or our:CEQ07_11495 | -
Formaldehyde dehydrogenase | H2O + NAD + Formaldehyde <=> NADH + Formate + 2 H+ | cytosol | 1.2.1.46 | malk:MalAC0309_0109 | -

Subsystem: Chloroalkane and chloroalkene degradation